One subsystem of 76856.6 (emmamglass/PATHGENN), a genome-scale metabolic model of Fusobacterium nucleatum subsp. nucleatum: 5 reactions and 3 genes.
The model file names no subsystems; reactions are grouped by the subsystem or pathway that their identifiers have in BiGG, VMH, KEGG or MetaCyc, so a group may be only a fragment of its pathway.
The model names genes by KEGG entries, such as fnu:FN0288. These are probably homologs, not this organism's own genes.

1. 6-Methylthiopurine 5'-Monophosphate Ribonucleotide:Diphosphate Phospho-D-Ribosyltransferase, EC 2.4.2.8
   6-Methylmercaptopurine + PRPP <=> 6-Methylthioinosine-5'-monophosphate + PPi + H+  (cytosol)
   Genes: fnu:FN0288

2. 6-Thioinosine 5'-Monophosphate:Diphosphate Phospho-D-Ribosyltransferase, EC 2.4.2.8
   Mercaptopurine + PRPP <=> 6-Thioinosine 5'-monophosphate + PPi + H+  (cytosol)
   Genes: fnu:FN0288

3. 6-thioinosine 5'-monophosphate:NAD+ oxidoreductase, EC 1.1.1.205
   H2O + NAD + 6-Thioinosine 5'-monophosphate <=> 6-Thioxanthine 5'-monophosphate + NADH + H+  (cytosol)
   Genes: fnu:FN1231

4. 6-Thioxanthine 5'-Monophosphate:L-Glutamine Amido-Ligase (Amp-Forming), EC 6.3.5.2
   L-Glutamine + 6-Thioxanthine 5'-monophosphate + H2O + ATP <=> 6-Thioguanosine monophosphate + PPi + AMP + L-Glutamate + 3 H+  (cytosol)
   Genes: fnu:FN1444

5. 6-Thioguanosine Monophosphate:Diphosphate Phospho-D-Ribosyltransferase, EC 2.4.2.8
   Thioguanine + PRPP <=> PPi + H+ + 6-Thioguanosine monophosphate  (cytosol)
   Genes: fnu:FN0288

Subsystem: Drug metabolism - other enzymes